Lysine degradation in Salmonella enteritidis PT4 (strain P125109)
Subsystem of Path2Models BMID000000140322, a genome-scale metabolic model of Salmonella enteritidis PT4 (strain P125109). It holds 7 reactions and 9 genes.
The model assigns no subsystems; reactions are grouped by the KEGG pathway of their KEGG reaction, so a group may be only a fragment of its pathway. Arrows are two-way because the pipeline did not curate directions.

1. (S)-3-Hydroxybutanoyl-CoA:NAD+ oxidoreductase (MNXR2899_i), EC 1.1.1.157, 1.1.1.211, 1.1.1.35
   H(+) + NADH(2-) + acetoacetyl-CoA(4-) ⇌ (S)-3-hydroxybutanoyl-CoA(4-) + NAD(+)  (intracellular)
   Genes: SEN2370 or SEN3777

2. (S)-3-Hydroxybutanoyl-CoA hydro-lyase (MNXR1863_i), EC 4.2.1.-, 4.2.1.116, 4.2.1.17, 4.2.1.55
   H2O + crotonoyl-CoA(4-) ⇌ (S)-3-hydroxybutanoyl-CoA(4-)  (intracellular)
   Genes: SEN2370 or SEN3777

3. Butanoyl-CoA:(acceptor) 2,3-oxidoreductase (MNXR410_i), EC 1.3.1.44, 1.3.8.1, 1.3.99.2
   H(+) + NADH(2-) + crotonoyl-CoA(4-) ⇌ butanoyl-CoA + NAD(+)  (intracellular)
   Genes: SEN0292 or SEN0803

4. Acetyl-CoA:acetyl-CoA C-acetyltransferase (MNXR341_i), EC 2.3.1.16, 2.3.1.9
   CoA + acetoacetyl-CoA(4-) ⇌ 2 acetyl-CoA(4-)  (intracellular)
   Genes: SEN2862

5. 2-Oxoadipate:lipoamde 2-oxidoreductase(decarboxylating and acceptor-succinylating) (MNXR48472_i), EC 1.2.4.2
   2 H(+) + 2-oxoadipate(2-) + Enzyme N6-(lipoyl)lysine ⇌ CO(2) + [Dihydrolipoyllysine-residue succinyltransferase] S-glutaryldihydrolipoyllysine  (intracellular)
   Genes: SEN0686

6. Glutaryl-CoA:dihydrolipoamide S-succinyltransferase (MNXR15077_i), EC 2.3.1.61
   dihydrolipoylprotein + glutaryl-CoA(5-) ⇌ CoA + [Dihydrolipoyllysine-residue succinyltransferase] S-glutaryldihydrolipoyllysine  (intracellular)
   Genes: SEN0687

7. L-lysine carboxy-lyase (cadaverine-forming) (MNXR3346_i), EC 4.1.1.18
   H(+) + L-lysinium(1+) ⇌ CO(2) + cadaverine  (intracellular)
   Genes: SEN0241 or SEN2539

Genes: SEN2370, SEN3777, SEN2862, SEN0686, SEN0241, SEN2539, SEN0687, SEN0292, SEN0803